blankName (saracardoso/Metabolic_Models): Glucocorticoid biosynthesis
Organism: Homo sapiens
11 reactions and 8 genes.

1. MAR01979, EC 1.1.1.145
   NAD+ + pregnenolone → H+ + NADH + pregn-5-ene-3,20-dione  (cytosol)
   Genes: HSD3B1 or HSD3B2
   Evidence: PMID 2243100, 2770297, 1944309, 12832414 Closed in the default model.

2. MAR01980, EC 5.3.3.1
   pregn-5-ene-3,20-dione → progesterone  (cytosol)
   Genes: HSD3B1 or HSD3B2
   Evidence: PMID 2243100, 2770297, 1944309, 12832414 Closed in the default model.

3. MAR01981, EC 1.14.99.9
   H+ + NADPH + O2 + progesterone → 17alpha-hydroxyprogesterone + H2O + NADP+  (cytosol)
   Genes: CYP17A1
   Evidence: PMID 10406467 Closed in the default model.

4. MAR01985, EC 1.14.99.-
   17alpha-hydroxyprogesterone + NADPH + O2 → 4-androstene-3,17-dione + acetate + H2O + NADP+  (cytosol)
   Genes: CYP17A1 or BCO2
   Evidence: PMID 7578007, 10049998, 10049998, 7578007 Closed in the default model.

5. MAR01988, EC 1.14.99.10
   17alpha-hydroxyprogesterone + H+ + NADPH + O2 → 11-deoxycortisol + H2O + NADP+  (cytosol)
   Genes: CYP21A2
   Evidence: PMID 3487786, 3038528 Closed in the default model.

6. MAR01987, EC 1.14.99.-
   17alpha-hydroxyprogesterone + NADPH + O2 ⇌ 4-androstene-3,17-dione + acetate + H2O + NADP+  (endoplasmic reticulum)
   Genes: CYP17A1 or BCO2
   Evidence: PMID 7578007, 10049998, 10049998, 7578007

7. MAR01995, EC 1.14.15.4
   11-deoxycortisol + H+ + NADPH + O2 → cortisol + H2O + NADP+  (mitochondria)
   Genes: CYP11B1 or CYP11B2
   Evidence: PMID 2592361, 1741400, 9536209 Closed in the default model.

8. MAR02000, EC 1.14.15.4, 1.14.99.-
   cortisol + H+ + 2 NADPH + O2 → 11beta-hydroxyandrost-4-ene-3,17-dione + acetate + 2 H2O + 2 NADP+  (mitochondria)
   Genes: CYP17A1 or CYP11B1 or CYP11B2 or BCO2
   Evidence: PMID 10049998

9. MAR01996, EC 1.1.1.146
   cortisol + NADP+ → cortisone + H+ + NADPH  (cytosol)
   Genes: HSD11B1
   Evidence: PMID 1885595 Closed in the default model.

10. MAR01999, EC 1.14.15.4, 1.14.99.9
   cortisol + H+ + 2 NADPH + O2 → 11beta-hydroxyandrost-4-ene-3,17-dione + acetate + 2 H2O + 2 NADP+  (cytosol)
   Genes: CYP17A1 or CYP11B1 or CYP11B2 or BCO2
   Evidence: PMID 10049998

11. MAR02001, EC 1.14.15.4, 1.14.99.-
   cortisol + H+ + 2 NADPH + O2 → 11beta-hydroxyandrost-4-ene-3,17-dione + acetate + 2 H2O + 2 NADP+  (endoplasmic reticulum)
   Genes: CYP17A1 or CYP11B1 or CYP11B2 or BCO2
   Evidence: PMID 10049998